Fructose and mannose metabolism in Acidimicrobium ferrooxidans DSM 10331
Subsystem of KBase model GCF_000023265.1, a genome-scale metabolic model of Acidimicrobium ferrooxidans DSM 10331. It holds 3 reactions and 4 genes.
The model file names no subsystems; reactions are grouped by the subsystem or pathway that their identifiers have in BiGG, VMH, KEGG or MetaCyc, so a group may be only a fragment of its pathway.

1. D-Mannose 6-phosphate 1,6-phosphomutase, EC 5.4.2.8
   D-mannose-6-phosphate <-> D-Mannose1-phosphate  (cytosol)
   Genes: AFER_RS09130 and AFER_RS05750

2. GTP:alpha-D-mannose-1-phosphate guanylyltransferase, EC 2.7.7.13
   GTP + D-Mannose1-phosphate <-> PPi + GDP-mannose  (cytosol)
   Genes: AFER_RS05750

3. GDP-mannose 4,6-hydro-lyase (GDP-4-dehydro-6-deoxy-D-mannose-forming), EC 4.2.1.47
   GDP-mannose -> H2O + GDP-4-dehydro-D-rhamnose  (cytosol)
   Genes: AFER_RS01710 and AFER_RS03825